1262897.0 (lanl/friendlyNets), a genome-scale metabolic model of Faecalibacterium sp. CAG:74: subsystems with one or two reactions
The model file names no subsystems; reactions are grouped by the subsystem or pathway that their identifiers have in BiGG, VMH, KEGG or MetaCyc, so a group may be only a fragment of its pathway.

Benzoate degradation
- NADP + (S)-3-Hydroxybutyryl-CoA <-> NADPH + Acetoacetyl-CoA + H+ in the cytosol. (S)-3-Hydroxybutanoyl-CoA:NADP+ oxidoreductase (EC 1.1.1.157), encoded by CDE50943.1.

S-adenosyl-L-methionine cycle I
- S-Ribosylhomocysteine -> Homocysteine + 4-5-dihydroxy-2-3-pentanedione in the cytosol. S-ribosylhomocysteine lyase (EC 4.4.1.21), encoded by CDE50479.1.

(aminomethyl)phosphonate degradation
- H2O + PPi -> 2 Phosphate + H+ in the cytosol. diphosphate phosphohydrolase (EC 3.6.1.1), encoded by CDE50438.1.

Taurine and hypotaurine metabolism
- ATP + Acetate <-> Acetylphosphate + ADP in the cytosol. ATP:acetate phosphotransferase (EC 2.7.2.1, 2.7.2.15), encoded by CDE47887.1.

2-deoxy-D-glucose 6-phosphate degradation
- 2-Deoxy-D-gluconate + NAD <-> 3-Dehydro-2-deoxy-D-gluconate + NADH + H+ in the cytosol. 2-deoxy-D-gluconate 3-dehydrogenase (EC 1.1.1.125), encoded by CDE47906.1.

Fatty Acid Degradation
- NAD + (S)-3-Hydroxybutyryl-CoA <-> NADH + H+ + Acetoacetyl-CoA in the cytosol. (S)-3-Hydroxybutanoyl-CoA:NAD+ oxidoreductase (EC 1.1.1.211, 1.1.1.35), encoded by CDE50943.1.

poly(ribitol phosphate) wall teichoic acid biosynthesis I (B. subtilis)
- UDP-N-acetyl-D-mannosamine + Undecaprenyl diphospho N-acetyl-glucosamine <-> N-Acetyl-beta-D-mannosaminyl-1,4-N-acetyl-D- glucosaminyldiphosphoundecaprenol + UDP in the cytosol. UDP-N-acetyl-D-mannosamine:N-acetyl-beta-D-glucosaminyldiphosphoundecaprenol beta-1,4-N-acetylmannosaminyltransferase (EC 2.4.1.187), encoded by CDE51874.1.

L-lysine biosynthesis I
- L-Aspartate4-semialdehyde + Pyruvate -> Dihydrodipicolinate + 2 H2O + H+ in the cytosol. L-Aspartate-4-semialdehyde hydro-lyase (adding pyruvate and cyclizing) (EC 4.2.1.52), encoded by CDE47853.1.

Riboflavin metabolism
- Riboflavin + ATP -> FMN + ADP + H+ in the cytosol. ATP:riboflavin 5'-phosphotransferase (EC 2.7.1.26), encoded by CDE50483.1.
- ATP + FMN -> PPi + FAD in the cytosol. ATP:FMN adenylyltransferase (EC 2.7.7.2), encoded by CDE50483.1.

Carbon fixation in photosynthetic organisms
- Sedoheptulose 1,7-bisphosphate <-> D-Erythrose4-phosphate + Glycerone-phosphate in the cytosol. Sedoheptulose 1,7-bisphosphate D-glyceraldehyde-3-phosphate-lyase (EC 4.1.2.-, 4.1.2.13), encoded by CDE48125.1.
- D-fructose-6-phosphate + Glyceraldehyde3-phosphate <-> D-Xylulose5-phosphate + D-Erythrose4-phosphate in the cytosol. D-Fructose 6-phosphate:D-glyceraldehyde-3-phosphate glycolaldehyde transferase (EC 2.2.1.1), encoded by CDE47392.1 or CDE49297.1 or CDE47391.1 or CDE49295.1.

Phosphonate and phosphinate metabolism
- Phosphoenolpyruvate <-> 3-Phosphonopyruvate in the cytosol. Phosphoenolpyruvate 2,3-phosphonomutase (EC 5.4.2.9), encoded by CDE47331.1.
- 3-Phosphonopyruvate + 2 H+ -> Phosphonoacetaldehyde + CO2 in the cytosol. 3-phosphonopyruvate carboxy-lyase (EC 4.1.1.82), encoded by CDE47328.1.

rubber biosynthesis
- Farnesyldiphosphate + Isopentenyldiphosphate -> trans,trans,cis-Geranylgeranyl diphosphate + PPi + H+ in the cytosol. Farnesyl diphosphate:Isopentenyl diphosphate farnesyl cistransferase (EC 2.5.1.-), encoded by CDE46703.1.

Glutathione metabolism
- H2O + Cys-Gly <-> Glycine + L-Cysteine in the cytosol. L-cysteinylglycine dipeptidase (EC 3.4.11.1, 3.4.11.2, 3.4.11.23), encoded by CDE52017.1 or CDE50543.1.

ATP biosynthesis
- ADP [cytosol] + Phosphate [cytosol] + 4 H+ [extracellular space] <-> H2O [cytosol] + ATP [cytosol] + 3 H+ [cytosol]. F(1)-ATPase (EC 3.6.3.14, 7.1.2.2), encoded by CDE51439.1 or CDE51438.1 or (CDE51434.1 and CDE51435.1 and CDE51433.1 and CDE51436.1).

D-Alanine metabolism
- L-Alanine <-> D-Alanine in the cytosol. alanine racemase (EC 5.1.1.1), encoded by CDE47094.1.
- ATP + 2 D-Alanine -> ADP + Phosphate + H+ + Ala-Ala in the cytosol. D-AlanineD-Alanine ligase (ADP-forming) (EC 6.3.2.4), encoded by CDE47019.1.

ophiobolin F biosynthesis
- Geranylgeranyl diphosphate + Isopentenyldiphosphate -> pendp + PPi + H+ in the cytosol. geranylgeranyl-diphosphate:isopentenyl-diphosphate transtransferase (EC 2.5.1.81), encoded by CDE51879.1.

Fatty acid elongation
- (S)-Hydroxyhexanoyl-CoA + NAD <-> 3-Oxohexanoyl-CoA + NADH + H+ in the cytosol. (S)-Hydroxyhexanoyl-CoA:NAD+ oxidoreductase (EC 1.1.1.211, 1.1.1.35), encoded by CDE50943.1.

aerobic respiration I (cytochrome c)
- Succinate + Ubiquinone-8 <-> Fumarate + Ubiquinol-8 in the cytosol. fumarate reductase complex (i.e. FRD, involved in anaerobic respiration, repressed in aerobic respiration) (EC 1.3.5.1, 1.3.99.1), encoded by CDE51602.1 or CDE47819.1 or CDE48758.1 or CDE50861.1 or CDE50419.1.

Thiamine metabolism
- Pyruvate + H+ + Glyceraldehyde3-phosphate -> CO2 + 1-deoxy-D-xylulose5-phosphate in the cytosol. 1-Deoxy-D-xylulose-5-phosphate pyruvate-lyase (carboxylating) (EC 2.2.1.7), encoded by CDE47020.1.
- ATP + Thiamin -> AMP + TPP + H+ in the cytosol. ATP:thiamine diphosphotransferase (EC 2.7.6.2), no gene assigned.

Carbon fixation pathways in prokaryotes
- FADH2 + Fumarate -> FAD + Succinate + H+ in the cytosol. Succinate:(acceptor) oxidoreductase (EC 1.3.99.1), encoded by CDE51602.1 or CDE47819.1 or CDE48758.1 or CDE50861.1 or CDE50419.1.

Glycerolipid metabolism
- NAD + Glycerol <-> NADH + H+ + D-Glyceraldehyde in the cytosol. Glycerol:NAD+ oxidoreductase (EC 1.1.1.-, 1.1.1.1, 1.1.1.21), encoded by CDE46746.1 or CDE48050.1 or CDE48051.1.
- H2O + NAD + D-Glyceraldehyde -> NADH + 2 H+ + Glycerate in the cytosol. D-Glyceraldehyde:NAD+ oxidoreductase (EC 1.2.1.3), encoded by CDE51705.1.

beta-Alanine metabolism
- beta-Alanine + NADH + 2 H+ <-> 3-Aminopropanal + H2O + NAD in the cytosol. 3-aminopropanal:NAD+ oxidoreductase (EC 1.2.1.-, 1.2.1.19, 1.2.1.3), encoded by CDE51705.1.

Aminobenzoate degradation
- 4-Nitrophenyl phosphate + H2O -> PNP + Phosphate in the cytosol. 4-Nitrophenyl phosphate phosphohydrolase (EC 3.1.3.1, 3.1.3.2, 3.1.3.41), encoded by CDE48286.1.

Lipopolysaccharide biosynthesis
- HMA + UDP-N-acetylglucosamine + H+ -> UDP-3-O-(beta-hydroxymyristoyl)-N-acetylglucosamine + ACP in the cytosol. (R)-3-Hydroxytetradecanoly-[acyl-carrier-protein]:UDP-N-acetyl-glucosamine 3-O-(3-hydroxytetradecanoyl)transferase (EC 2.3.1.129), encoded by CDE50507.1.

9-decynoate biosynthesis
- Decanoate + ATP + ACP -> Decanoyl-ACP + PPi + AMP + H+ in the cytosol. acyl-[acyl-carrier-protein] synthetase  (n-C10:0) (EC 6.2.1.20), encoded by CDE50507.1.

sedoheptulose bisphosphate bypass
- ATP + Sedoheptulose7-phosphate -> ADP + H+ + Sedoheptulose 1,7-bisphosphate in the cytosol. ATP:Sedoheptulose 7-phosphate 1-phosphotransferase (EC 2.7.1.11), encoded by CDE51728.1 or CDE51345.1.

superpathway of fucose and rhamnose degradation
- alpha-L-Rhamnose <-> beta-L-Rhamnose in the cytosol. RXN0-5306 (EC 5.1.3.-, 5.1.3.32), encoded by CDE47458.1.
- 6-deoxy-alpha-L-galactopyranose <-> 6-deoxy-beta-L-galactopyranose in the cytosol. RXN0-5298 (EC 5.1.3.-, 5.1.3.29), encoded by CDE51445.1.

methylerythritol phosphate pathway I
- 1-Hydroxy-2-methyl-2-butenyl 4-diphosphate + Oxidized-flavodoxins + H2O <-> Reduced-flavodoxins + 2 H+ + 2-C-methyl-D-erythritol2-4-cyclodiphosphate in the cytosol. rxn43581_c0 (EC 1.17.7.3), encoded by CDE46708.1.

glycogen degradation I
- Phosphate + Maltotetraose -> Glucose-1-phosphate + Amylotriose in the cytosol. maltodextrin phosphorylase (EC 2.4.1.1), encoded by CDE52006.1 or CDE50305.1.

Lysine degradation
- 2-Oxo-6-aminocaproate -> delta1-Piperideine-2-carboxylate + H2O + H+ in the cytosol. 6-Amino-2-oxohexanoate cyclation, no gene assigned.

Tryptophan metabolism
- 2-Amino-3-carboxymuconate semialdehyde -> Quinolinate + H2O in the cytosol. rxn02989, no gene assigned.

L-lysine degradation VII
- H2O2 + 2-Oxo-6-aminocaproate -> 5-Aminopentanoate + H2O + CO2 in the cytosol. RXN-8243, no gene assigned.

superpathway of chorismate metabolism
- 1-4-Dihydroxy-2-naphthoate + Farnesylfarnesylgeraniol -> CO2 + PPi + 2-Demethylmenaquinol 8 in the cytosol. 1,4-dihydroxy-2-naphthoate octaprenyltransferase (EC 2.5.1.74), no gene assigned.
- S-Adenosyl-L-methionine + 2-Octaprenyl-3-methyl-5-hydroxy-6-methoxy-1,4-benzoquinone -> S-Adenosyl-homocysteine + H+ + Ubiquinol-8 in the cytosol. 5-demethylubiquinone-8 methyltransferase (EC 2.1.1.64), no gene assigned.

enterobacterial common antigen biosynthesis
- UDP-N-acetylglucosamine + Undecaprenylphosphate -> UMP + Undecaprenyl diphospho N-acetyl-glucosamine in the cytosol. UDP-N-acetyl-D-glucosamine:undecaprenyl-phosphate N-acetyl-D-glucosamine phosphotransferase (EC 2.7.8.33), no gene assigned.

pyridoxal 5'-phosphate biosynthesis II
- L-Glutamine + ribose-5-phosphate + Glyceraldehyde3-phosphate -> 3 H2O + Phosphate + Pyridoxal phosphate + L-Glutamate + H+ in the cytosol. pyridoxal 5'-phosphate synthase (glutamine hydrolyzing) (EC 4.3.3.6), no gene assigned.

L-histidine degradation V
- Pyruvate + L-Histidine -> L-Alanine in the cytosol. rxn45106_c0 (EC 2.6.1.58), no gene assigned.

mixed acid fermentation
- Phosphate + Oxaloacetate -> Phosphoenolpyruvate + H2CO3 in the cytosol. phosphate:oxaloacetate carboxy-lyase (phosphorylating) (EC 4.1.1.31), no gene assigned.

L-cysteine degradation II
- L-Cysteine -> H+ + H2S + Dehydroalanine in the cytosol. rxn47875_c0, no gene assigned.